Cardiolipin Biosynthesis CL(i-12:0/i-13:0/i-24:0/i-21:0) (SMP0051707, PW052615)

Organism: Homo sapiens
Category: Disease

Summary
Cardiolipin (CL) is an important component of the inner mitochondrial membrane where it constitutes about 20% of the total lipid composition. It is essential for the optimal function of numerous enzymes that are involved in mitochondrial energy metabolism. (Wikipedia) Cardiolipin biosynthesis occurs mainly in the mitochondria, but there also exists an alternative synthesis route for CDP-diacylglycerol that takes place in the endoplasmic reticulum. This second route may supplement this pathway. All membrane-localized enzymes are coloured dark green in the image. First, dihydroxyacetone phosphate (or glycerone phosphate) from glycolysis is used by the cytosolic enzyme glycerol-3-phosphate dehydrogenase [NAD(+)] to synthesize sn-glycerol 3-phosphate. Second, the mitochondrial outer membrane enzyme glycerol-3-phosphate acyltransferase esterifies an acyl-group to the sn-1 position of sn-glycerol 3-phosphate to form 1-acyl-sn-glycerol 3-phosphate (lysophosphatidic acid or LPA). Third, the enzyme 1-acyl-sn-glycerol-3-phosphate acyltransferase converts LPA into phosphatidic acid (PA or 1,2-diacyl-sn-glycerol 3-phosphate) by esterifying an acyl-group to the sn-2 position of the glycerol backbone. PA is then transferred to the inner mitochondrial membrane to continue cardiolipin synthesis. Fourth, magnesium-dependent phosphatidate cytidylyltransferase catalyzes the conversion of PA into CDP-diacylglycerol. Fifth, CDP-diacylglycerol--glycerol-3-phosphate 3-phosphatidyltransferase synthesizes phosphatidylglycerophosphate (PGP). Sixth, phosphatidylglycerophosphatase and protein-tyrosine phosphatase dephosphorylates PGP to form phosphatidylglycerol (PG). Last, cardiolipin synthase catalyzes the synthesis of cardiolipin by transferring a phosphatidyl group from a second CDP-diacylglycerol to PG. It requires a divalent metal cation cofactor. Newly synthesized cardiolipins undergo remodeling, a process carried out by the enzyme tafazzin. A mutated tafazzin gene disrupts this post-synthetic remodeling and causes Barth syndrome (BTHS), an X-linked human disease (PMID: 16973164). BTHS patients seem to lack acyl specificity and consequently, many potential cardiolipin species can exist (PMID: 16226238).

Reactions and transport
1. NADH + Dihydroxyacetone phosphate + Hydrogen Ion => NAD + Glycerol 3-phosphate; catalyst: Glycerol-3-phosphate dehydrogenase [NAD(+)], cytoplasmic (GPD1)
2. Isododecanoyl-CoA + Glycerol 3-phosphate => Coenzyme A + LPA(i-12:0/0:0); catalyst: Glycerol-3-phosphate acyltransferase 1, mitochondrial (GPAM)
3. LPA(i-12:0/0:0) + Isotridecanoyl-CoA => PA(i-12:0/i-13:0) + Coenzyme A; catalyst: 1-acyl-sn-glycerol-3-phosphate acyltransferase epsilon (AGPAT5)
4. PA(i-12:0/i-13:0) + Cytidine triphosphate => Pyrophosphate + CDP-DG(i-12:0/i-13:0); catalyst: Phosphatidate cytidylyltransferase 2 (CDS2); EC 2.7.7.41
5. CDP-DG(i-12:0/i-13:0) + Glycerol 3-phosphate => Cytidine monophosphate + PGP(i-12:0/i-13:0); catalyst: CDP-diacylglycerol--glycerol-3-phosphate 3-phosphatidyltransferase, mitochondrial (PGS1); EC 2.7.8.5
6. Water + PGP(i-12:0/i-13:0) => PG(i-12:0/i-13:0) + Phosphate; catalyst: Phosphatidylglycerophosphatase and protein-tyrosine phosphatase 1 (PTPMT1)
7. PG(i-12:0/i-13:0) + CDP-DG(i-24:0/i-21:0) => Cytidine monophosphate + CL(i-12:0/i-13:0/i-24:0/i-21:0); catalyst: Cardiolipin synthase (CRLS1)

Linked pathways
Glycolysis via Dihydroxyacetone phosphate

Proteins
Phosphatidate cytidylyltransferase 2 (CDS2, O95674); Cardiolipin synthase (CRLS1, Q9UJA2); CDP-diacylglycerol--glycerol-3-phosphate 3-phosphatidyltransferase, mitochondrial (PGS1, Q32NB8); Glycerol-3-phosphate acyltransferase 1, mitochondrial (GPAM, Q9HCL2); Glycerol-3-phosphate dehydrogenase [NAD(+)], cytoplasmic (GPD1, P21695); Phosphatidylglycerophosphatase and protein-tyrosine phosphatase 1 (PTPMT1, Q8WUK0); 1-acyl-sn-glycerol-3-phosphate acyltransferase epsilon (AGPAT5, Q9NUQ2)

Metabolites
CDP-DG(i-12:0/i-13:0); CDP-DG(i-24:0/i-21:0); CL(i-12:0/i-13:0/i-24:0/i-21:0); Coenzyme A; Cytidine monophosphate; Cytidine triphosphate; Dihydroxyacetone phosphate; Glycerol 3-phosphate; Hydrogen Ion; Isododecanoyl-CoA; Isotridecanoyl-CoA; LPA(i-12:0/0:0); NAD; NADH; PA(i-12:0/i-13:0); PG(i-12:0/i-13:0); PGP(i-12:0/i-13:0); Phosphate; Pyrophosphate; Water

References
PMID 16678169, PMID 21173190, PMID 22409430, PMID 18238778, PMID 16460752, PMID 24549054, PMID 7772607, PMID 14702039, PMID 17974005